One subsystem of SRR9206303.asm1 (Gibbons-Lab/2021_microbiome_course_data), a genome-scale metabolic model of an organism or community that the file does not name: 4 reactions and 2 genes.
The model file names no subsystems; reactions are grouped by the subsystem or pathway that their identifiers have in BiGG, VMH, KEGG or MetaCyc, so a group may be only a fragment of its pathway.

- H2O + Xylan (4 backbone units, 1 glcur side chain) <-> D-Glucuronate + Xylotetraose in the cytosol. Alpha-glucuronidase, de-branching xylan, no gene assigned.
- 3 H2O + Xylotetraose <-> 4 D-Xylose in the cytosol. Exo-xylosidase, encoded by k141_0_68 or k141_78_177.
- 2 H2O + Xylotriose <-> 3 D-Xylose in the cytosol. Exo-xylosidase, encoded by k141_0_68 or k141_78_177.
- H2O + Xylobiose <-> 2 D-Xylose in the cytosol. Exo-xylosidase, encoded by k141_0_68 or k141_78_177.

Subsystem: Xylan Metabolism